The Consensus Genome-Scale Metabolic Model of Yeast (hongzhonglu/digital_cell_course): Lysine metabolism
Organism: Saccharomyces cerevisiae S288C
7 reactions and 10 genes.

reaction | equation | compartment | EC | gene rule | PMID
r_0018: 2-aminoadipate transaminase | 2-oxoadipic acid + L-glutamate ⇌ 2-oxoglutarate + L-2-aminoadipate | cytoplasm | 2.6.1.39, 2.6.1.57, 2.6.1.7 | YER152C or ARO8 [YGL202W] or BNA3 [YJL060W] | 10714900, 19342587
r_0678: L-aminoadipate-semialdehyde dehydrogenase (NADPH) | ATP + H+ + L-2-aminoadipate + NADPH → AMP + diphosphate + L-allysine + NADP(+) | cytoplasm | 1.2.1.31, 1.2.1.95, 2.7.8.7 | LYS2 [YBR115C] and LYS5 [YGL154C] | 3928261
r_0989: saccharopine dehydrogenase (NADP, L-glutamate forming) | H+ + L-allysine + L-glutamate + NADPH → H2O + L-saccharopine + NADP(+) | cytoplasm | 1.5.1.10 | LYS9 [YNR050C] | 3123231
r_0988: saccharopine dehydrogenase (NAD, L-lysine forming) | H2O + L-saccharopine + NAD → 2-oxoglutarate + H+ + L-lysine + NADH | cytoplasm | 1.5.1.7 | LYS1 [YIR034C] | 3928261
r_0027: 2-methylcitrate dehydratase | homocitrate ⇌ but-1-ene-1,2,4-tricarboxylic acid + H2O | mitochondrion | 4.2.1.36 | LYS4 [YDR234W] | 5908136
r_0542: homoacontinate hydratase | but-1-ene-1,2,4-tricarboxylic acid + H2O ⇌ homoisocitrate | mitochondrion | 4.2.1.36 | ACO2 [YJL200C] or LYS4 [YDR234W] | 2507177
r_0545: homoisocitrate dehydrogenase | homoisocitrate + NAD → 2-oxoadipic acid + carbon dioxide + NADH | mitochondrion | 1.1.1.87 | LYS12 [YIL094C] | 10714900

Genes: YER152C, ARO8, BNA3, LYS4, ACO2, LYS12, LYS2, LYS5, LYS1, LYS9